L-leucine degradation IV (Stickland reaction) in an organism or community that the file does not name
Subsystem of filtered-Reactions.tbl (DriesClose/Validation-PaRMMoSaHN), a genome-scale metabolic model of an organism or community that the file does not name. It holds 3 reactions and 1 gene.

1. L-Leucine:2-oxoglutarate aminotransferase, EC 2.6.1.42
   2-Oxoglutarate + L-Leucine ⇌ L-Glutamate + 4MOP  (cytosol)
   Genes: KDHFCO_06155

2. L-Valine:2-oxoglutarate aminotransferase, EC 2.6.1.42
   2-Oxoglutarate + L-Valine ⇌ L-Glutamate + 3-Methyl-2-oxobutanoate  (cytosol)
   Genes: KDHFCO_06155

3. L-Isoleucine:2-oxoglutarate aminotransferase, EC 2.6.1.42
   2-Oxoglutarate + L-Isoleucine ⇌ L-Glutamate + 3MOP  (cytosol)
   Genes: KDHFCO_06155